One subsystem of AGORA2 Helicobacter pylori Hp A 6, a genome-scale metabolic model of Helicobacter pylori Hp A 6, version 2.01: 11 reactions and 17 genes.
Reactions are grouped by the subsystem they have in other AGORA2 strains.

reaction | equation | compartment | EC | gene rule | PMID
Amide hydrolase | Amide + Water <-> R total + Ammonium | cytoplasm | - | DV51_RS06245 | -
cyclic 2,3-diphosphoglycerate synthase | 2,3-bisphosphonato-D-glycerate(5-) + ATP + proton <-> ADP + Cyclic 2,3-bisphospho-D-glycerate + hydrogenphosphate | cytoplasm | - | DV51_RS07675 | -
D-Glyceraldehyde 3-phosphate phosphatase | L-arginine + Glyceraldehyde 3-phosphate <-> proton + L-N2-(2-Carboxyethyl)arginine + hydrogenphosphate | cytoplasm | - | DV51_RS05735 or WP_000346477.1 | -
Carboxylic Acid Dissociation | Carbon dioxide + Water <-> proton + Bicarbonate | cytoplasm | 4.2.1.1 | DV51_RS08500 or DV51_RS02755 or WP_001884478.1 or WP_000643010.1 or WP_000650155.1 | -
S-Adenosyl-L-Methionine:tRNA Guanine N7-Methyltransferase; | tRNA-Containing-N7-Methylguanine + S-Adenosyl-L-homocysteine + proton <-> tRNA-Guanine + S-Adenosyl-L-methionine | cytoplasm | 2.1.1.33 | WP_001884458.1 | -
Aminoacyl-tRNA Aminoacylhydrolase | N-Substituted-Aminoacyl-tRNA + Water -> N-Substituted-Amino-Acid + tRNA | cytoplasm | 3.1.1.29 | DV51_RS05015 | -
alcohol:NAD+ oxidoreductase | 2-Hydroxymethylnaphthalene + Nicotinamide adenine dinucleotide <-> 2-Naphthaldehyde + proton + Nicotinamide adenine dinucleotide - reduced | cytoplasm | - | DV51_RS10150 or DV51_RS04420 | -
alcohol:NAD+ oxidoreductase | 1-Hydroxymethylnaphthalene + Nicotinamide adenine dinucleotide <-> 1-Naphthaldehyde + proton + Nicotinamide adenine dinucleotide - reduced | cytoplasm | - | DV51_RS10150 or DV51_RS04420 | -
primary_alcohol:NAD+ oxidoreductase | Primary alcohol + Nicotinamide adenine dinucleotide <-> Aldehyde + proton + Nicotinamide adenine dinucleotide - reduced | cytoplasm | - | DV51_RS04420 or DV51_RS10150 | -
Peroxidase (Multiple Substrates) | Hydrogen peroxide + methanol -> formaldehyde + 2 Water | cytoplasm | 1.11.1.21, 1.11.1.6, 1.11.1.7 | WP_000719614.1 or WP_000247332.1 or DV51_RS04945 or DV51_RS06825 | -
Secondary_alcohol:NAD+ oxidoreductase | Secondary alcohol + Nicotinamide adenine dinucleotide <-> proton + Ketone + Nicotinamide adenine dinucleotide - reduced | cytoplasm | - | DV51_RS04420 or DV51_RS10150 | -

Subsystem: Miscellaneous